Biosynthesis of various antibiotics - Methylocystis sp. SB2
KEGG pathway mesz00998
Organism: Methylocystis sp. SB2 (Prokaryotes > Bacteria > Alphaproteobacteria > Methylocystis)
The steps and any description are KEGG's general ones. This genome's genes are matched to them by orthology.
Only part of this genome's gene assignments is listed here.
Class: Metabolism > Biosynthesis of other secondary metabolites

## Reactions
  Anthraniloyl-CoA => 2-Methylquinolin-4-ol. Anthraniloyl-CoA + 2 Malonyl-CoA <=> 2-Methylquinolin-4-ol + 3 CO2 + 3 CoA (R12049, EC 2.3.1.-). Catalysed by acyl carrier protein: LNB28_15240.
